One subsystem of 2420308.3 (emmamglass/Bacterial_Pathogens_GENRE_Database), a genome-scale metabolic model of Streptococcus sp. FDAARGOS_520: 17 reactions and 15 genes.
The model file names no subsystems; reactions are grouped by the subsystem or pathway that their identifiers have in BiGG, VMH, KEGG or MetaCyc, so a group may be only a fragment of its pathway.
The model names genes by KEGG entries, such as bpl:BURPS1106A_1037. These are probably homologs, not this organism's own genes.

- Dimethylbenzimidazole + Nicotinate ribonucleotide <-> Niacin + alpha-Ribazole 5'-phosphate + H+ in the cytosol. CobT (EC 2.4.2.21), encoded by bpl:BURPS1106A_1037 or bpsa:BBU_1201.
- CoproporphyrinogenIII + 2 S-Adenosyl-L-methionine <-> ProtoporphyrinogenIX + 2 5'-Deoxyadenosine + 2 CO2 + 2 L-Methionine in the cytosol. Coproporphyrinogen-Iii:S-Adenosyl-L-Methionine Oxidoreductase(Decarboxylating) (EC 1.3.98.3, 1.3.99.22), encoded by bwh:A9C19_05950.
- Cobalt-precorrin 5B + S-Adenosyl-L-methionine <-> Cobalt-precorrin 6 + S-Adenosyl-homocysteine + H+ in the cytosol. S-Adenosyl-L-Methionine:Cobalt-Precorrin-5B (C1)-Methyltransferase (EC 2.1.1.195), encoded by pth:PTH_0951 or fpr:FP2_02770 or fpa:FPR_29210.
- S-Adenosyl-L-methionine + Cobalt-precorrin 6B <-> Cobalt-precorrin 7 + S-Adenosyl-homocysteine + H+ in the cytosol. rxn07588 (EC 2.1.1.-, 2.1.1.132), encoded by mfe:Mefer_0878.
- UroporphyrinogenIII + 2 S-Adenosyl-L-methionine <-> 2 S-Adenosyl-homocysteine + H+ + Precorrin 2 in the cytosol. Uroporphyrinogen Methyltransferase (EC 2.1.1.107), encoded by tig:THII_0982.
- Precorrin 2 + NAD <-> NADH + 2 H+ + Sirohydrochlorin in the cytosol. S-Adenosyl-L-methionine:uroporphyrin-III C-methyltransferase (EC 1.3.1.76), encoded by tig:THII_0982.
- Co2+ + Sirohydrochlorin <-> Cobalt-precorrin 2 + 2 H+ in the cytosol. Anaerobic Cobalt Chelatase (EC 4.99.1.3), encoded by kal:KALB_1452.
- Fe2+ + Sirohydrochlorin <-> Siroheme + 2 H+ in the cytosol. Sirohydrochlorin Ferrochelatase (EC 4.99.1.4), encoded by tig:THII_0982.
- Cobalt-precorrin 8 <-> Cobyrinate + H+ in the cytosol. precorrin-8X methylmutase (EC 5.4.1.2, 5.4.99.60), encoded by gei:GEI7407_2575.
- Precorrin 8 + 3 H+ <-> Hydrogenobyrinate in the cytosol. Precorrin 8X 11,12-methylmutase (EC 5.4.1.2, 5.4.99.61), encoded by gei:GEI7407_2575.
- Adenosyl cobyrinate diamide + 4 H2O + 4 ATP + 4 L-Glutamine <-> Adenosylcobyric acid + 4 ADP + 4 Phosphate + 4 L-Glutamate + 4 H+ in the cytosol. adenosylcobyric acid synthase (glutamine-hydrolysing) (EC 6.3.5.10), encoded by metf:CFE53_05520.
- tRNA-Glu + ATP + L-Glutamate <-> L-Glutamyl-tRNA-Glu + PPi + AMP + H+ in the cytosol. Glutamate--Trna Ligase (EC 6.1.1.17, 6.1.1.24), encoded by sag:SAG0113.
- 4 Fe2+ + O2 + 4 H+ <-> 4 fe3 + 2 H2O in the cytosol. Fe(II):oxygen oxidoreductase (EC 1.16.3.1), no gene assigned.
- 13(1)-Oxo-Mg-protoporphyrin IX 13-monomethyl ester + A <-> Divinylprotochlorophyllide + AH2 in the cytosol. rxn11667, encoded by tur:AT726_06940 or cyj:Cyan7822_3999.
- 13(1)-Hydroxy-Mg-protoporphyrin IX 13-monomethyl ester + A <-> 13(1)-Oxo-Mg-protoporphyrin IX 13-monomethyl ester + AH2 in the cytosol. rxn11666, encoded by tur:AT726_06940 or cyj:Cyan7822_3999.
- Mg-Protoporphyrin IX 13-monomethyl ester + H2O + A <-> 13(1)-Hydroxy-Mg-protoporphyrin IX 13-monomethyl ester + AH2 in the cytosol. rxn11665, encoded by tur:AT726_06940 or cyj:Cyan7822_3999.
- Bilirubin-bisglucuronoside + 2 H2O + 3 AH2 <-> D-Urobilinogen + 2 beta-D-Glucuronic acid + 3 A in the cytosol. Bilirubin beta-diglucuronide glucuronosohydrolase (EC 1.-.-.-), encoded by sag:SAG0698.

Subsystem: Porphyrin and chlorophyll metabolism